One subsystem of Phenylobacterium-zucineum (paromita98/RECONSTRUCTION-OF-GENOME-SCALE-METABOLIC-MODEL), a genome-scale metabolic model of Phenylobacterium zucineum: 5 reactions and 1 gene.

1. 5,10-Methylenetetrahydromethanopterin:coenzyme-F420 oxidoreductase, EC 1.5.98.1
   H+ + Coenzyme F420 + 5,10-Methylenetetrahydromethanopterin ⇌ Reduced coenzyme F420 + 5,10-Methenyltetrahydromethanopterin  (cytosol)

2. 4-hydroxyphenylpyruvate:5-amino-6-(D-ribitylamino)uracil 4-hydroxybenzyltransferase, EC 2.5.1.147, 2.5.1.77, 4.3.1.32
   H2O + 4--1-D-Ribitylamino-5-aminouracil + 2 S-Adenosyl-L-methionine + p-hydroxyphenylpyruvate → 2 H+ + NH3 + 2 L-Methionine + Oxalate + 2 5'-Deoxyadenosine + 7,8-didemethyl-8-hydroxy-5-deazariboflavin  (cytosol)
   Genes: NC_011144_1_2913058_2910869

3. (2S)-lactyl-2-diphospho-5'-guanosine:7,8-didemethyl-8-hydroxy-5-deazariboflavin lactylphosphotransferase, EC 2.7.8.28
   7,8-didemethyl-8-hydroxy-5-deazariboflavin + lactyl-(2)-diphospho-(5')-guanosine → H+ + GMP + 10-[(2S,3S,4R)-5-{[(1S)-1-carboxylatoethyl phosphonato]oxy}-2,3,4-trihydroxypentyl]-8-hydroxy- 2,4-dioxo-2H,3H,4H,10H-pyrimido[4,5-b]quinolin-3-ide  (cytosol)

4. rxn42355_c0, EC 2.5.1.147, 2.5.1.77, 4.3.1.32
   4--1-D-Ribitylamino-5-aminouracil + S-Adenosyl-L-methionine + L-Tyrosine → 2 H+ + L-Methionine + 5'-Deoxyadenosine + Iminoglycine + 1-({5-amino-5-[(4-hydroxyphenyl)methyl]-2,6-dioxo-1,2,5,6-tetrahydropyrimidin-4-yl}amino)-1-deoxy-D-ribitol  (cytosol)
   Genes: NC_011144_1_2913058_2910869

5. rxn43368_c0, EC 2.5.1.147, 2.5.1.77, 4.3.1.32
   S-Adenosyl-L-methionine + 1-({5-amino-5-[(4-hydroxyphenyl)methyl]-2,6-dioxo-1,2,5,6-tetrahydropyrimidin-4-yl}amino)-1-deoxy-D-ribitol → NH3 + L-Methionine + 5'-Deoxyadenosine + 7,8-didemethyl-8-hydroxy-5-deazariboflavin  (cytosol)
   Genes: NC_011144_1_2913058_2910869

Subsystem: factor 420 biosynthesis II (mycobacteria)